One subsystem of AGORA2 Bacteroides vulgatus ERR2221276, a genome-scale metabolic model of Bacteroides vulgatus ERR2221276, version 2.01: 4 reactions and 3 genes.

reaction | equation | compartment | EC | gene rule | PMID
Adenine Phosphoribosyltransferase | Adenine + 5-Phospho-alpha-D-ribose 1-diphosphate => AMP + Diphosphate | cytosol | 2.4.2.7, 2.4.2.8 | ERR2221276.contigs.RAST.CDS.2074 | -
Guanine Phosphoribosyltransferase | Guanine + 5-Phospho-alpha-D-ribose 1-diphosphate => GMP + Diphosphate | cytosol | 2.4.2.22, 2.4.2.7, 2.4.2.8 | ERR2221276.contigs.RAST.CDS.3553 | -
Hypoxanthine Phosphoribosyltransferase (Hypoxanthine) | Hypoxanthine + 5-Phospho-alpha-D-ribose 1-diphosphate => IMP + Diphosphate | cytosol | 2.4.2.8 | ERR2221276.contigs.RAST.CDS.3553 | -
uracil phosphoribosyltransferase | 5-Phospho-alpha-D-ribose 1-diphosphate + uracil => Diphosphate + UMP | cytosol | 2.4.2.9 | unknown gene and ERR2221276.contigs.RAST.CDS.2669 | -

Subsystem: Nucleotide salvage pathway